Pathway: Biosynthesis of nucleotide sugars - Hydrogenobaculum sp. SN
KEGG pathway hys01250
Organism: Hydrogenobaculum sp. SN (Prokaryotes > Bacteria > Aquificota > Hydrogenobaculum)
Genes are placed on KEGG's reference pathway by orthology. The organism may not use every step.
Class: Pathway map

## CMP-KDO biosynthesis, ribulose-5P => CMP-KDO (module M00063, complete in this genome)
Step 1: D-Ribulose 5-phosphate => D-Arabinose 5-phosphate. D-Arabinose 5-phosphate <=> D-Ribulose 5-phosphate (R01530, EC 5.3.1.13). Catalysed by arabinose-5-phosphate isomerase: HydSN_0178.
Step 2: D-Arabinose 5-phosphate => 3-Deoxy-D-manno-octulosonate 8-phosphate. 3-Deoxy-D-manno-octulosonate 8-phosphate + Orthophosphate <=> Phosphoenolpyruvate + D-Arabinose 5-phosphate + H2O (R03254, EC 2.5.1.55). Catalysed by 2-dehydro-3-deoxyphosphooctonate aldolase (KDO 8-P synthase): HydSN_1625.
Step 3: 3-Deoxy-D-manno-octulosonate 8-phosphate => 3-Deoxy-D-manno-octulosonate. 3-Deoxy-D-manno-octulosonate 8-phosphate + H2O <=> 3-Deoxy-D-manno-octulosonate + Orthophosphate (R03350, EC 3.1.3.45). Catalysed by 3-deoxy-D-manno-octulosonate 8-phosphate phosphatase (KDO 8-P phosphatase): HydSN_0849.
Step 4: 3-Deoxy-D-manno-octulosonate => CMP-3-deoxy-D-manno-octulosonate. CTP + 3-Deoxy-D-manno-octulosonate <=> Diphosphate + CMP-3-deoxy-D-manno-octulosonate (R03351, EC 2.7.7.38). Catalysed by 3-deoxy-manno-octulosonate cytidylyltransferase (CMP-KDO synthetase): HydSN_0327.

## dTDP-L-Rha biosynthesis, Glc-1P => dTDP-L-Rha (module M00793, complete in this genome)
Step 1: D-Glucose 1-phosphate => dTDP-glucose. dTTP + D-Glucose 1-phosphate <=> Diphosphate + dTDP-glucose (R02328, EC 2.7.7.24). Catalysed by glucose-1-phosphate thymidylyltransferase: HydSN_1551.
Step 2: dTDP-glucose => dTDP-4-oxo-6-deoxy-D-glucose. dTDP-glucose <=> dTDP-4-oxo-6-deoxy-D-glucose + H2O (R06513, EC 4.2.1.46). Catalysed by dTDP-glucose 4,6-dehydratase: HydSN_1549.
Step 3: dTDP-4-oxo-6-deoxy-D-glucose <=> dTDP-4-dehydro-beta-L-rhamnose (R06514, EC 5.1.3.13). Catalysed by dTDP-4-dehydrorhamnose 3,5-epimerase: HydSN_1550.
Step 4: dTDP-4-dehydro-beta-L-rhamnose => dTDP-L-rhamnose. dTDP-L-rhamnose + NADP+ <=> dTDP-4-dehydro-beta-L-rhamnose + NADPH + H+ (R02777, EC 1.1.1.133). Catalysed by dTDP-4-dehydrorhamnose reductase: HydSN_1548.

## UDP-GlcA/GalA biosynthesis, UDP-Glc => UDP-GlcA => UDP-GalA (module M00999, complete in this genome)
Step 1: UDP-glucose => UDP-glucuronate. UDP-glucose + H2O + 2 NAD+ <=> UDP-glucuronate + 2 NADH + 2 H+ (R00286, EC 1.1.1.22). Catalysed by UDPglucose 6-dehydrogenase: HydSN_0499.
Step 2: UDP-glucuronate <=> UDP-D-galacturonate (R01385, EC 5.1.3.6). Catalysed by UDP-glucuronate 4-epimerase: HydSN_1478.

## UDP-MurNAc biosynthesis, Fru-6P => UDP-MurNAc (module M00995, partly present)
Step 1: D-Fructose 6-phosphate => D-Glucosamine 6-phosphate. L-Glutamine + D-Fructose 6-phosphate <=> L-Glutamate + D-Glucosamine 6-phosphate (R00768, EC 2.6.1.16). Catalysed by glutamine---fructose-6-phosphate transaminase (isomerizing): HydSN_0821.
Step 2: D-Glucosamine 6-phosphate => alpha-D-Glucosamine 1-phosphate. Reaction R02060. No gene is listed for this step.
Step 3: alpha-D-Glucosamine 1-phosphate => N-Acetyl-alpha-D-glucosamine 1-phosphate. Acetyl-CoA + alpha-D-Glucosamine 1-phosphate <=> CoA + N-Acetyl-alpha-D-glucosamine 1-phosphate (R05332, EC 2.3.1.157). Catalysed by bifunctional UDP-N-acetylglucosamine pyrophosphorylase / glucosamine-1-phosphate N-acetyltransferase: HydSN_0032.
Step 4: N-Acetyl-alpha-D-glucosamine 1-phosphate => UDP-N-acetyl-alpha-D-glucosamine. UTP + N-Acetyl-alpha-D-glucosamine 1-phosphate <=> Diphosphate + UDP-N-acetyl-alpha-D-glucosamine (R00416, EC 2.7.7.23). Catalysed by bifunctional UDP-N-acetylglucosamine pyrophosphorylase / glucosamine-1-phosphate N-acetyltransferase: HydSN_0032.
Step 5: UDP-N-acetyl-alpha-D-glucosamine => UDP-N-acetyl-3-(1-carboxyvinyl)-D-glucosamine. Phosphoenolpyruvate + UDP-N-acetyl-alpha-D-glucosamine <=> UDP-N-acetyl-3-(1-carboxyvinyl)-D-glucosamine + Orthophosphate (R00660, EC 2.5.1.7). Catalysed by UDP-N-acetylglucosamine 1-carboxyvinyltransferase: HydSN_1651.
Step 6: UDP-N-acetyl-3-(1-carboxyvinyl)-D-glucosamine => UDP-N-acetylmuramate. UDP-N-acetylmuramate + NAD+ <=> UDP-N-acetyl-3-(1-carboxyvinyl)-D-glucosamine + NADH + H+ (R03191, EC 1.3.1.98). Catalysed by UDP-N-acetylmuramate dehydrogenase: HydSN_0149. Alternatively: UDP-N-acetylmuramate + NADP+ <=> UDP-N-acetyl-3-(1-carboxyvinyl)-D-glucosamine + NADPH + H+ (R03192, EC 1.3.1.98). Catalysed by UDP-N-acetylmuramate dehydrogenase: HydSN_0149.

## ADP-LDmanHep biosynthesis, sedoheptulose-7P => ADP-LDmanHep (module M00064, partly present)
Step 1: Sedoheptulose 7-phosphate <=> D-glycero-beta-D-manno-Heptose 7-phosphate (R05645, EC 5.3.1.28). Catalysed by D-sedoheptulose 7-phosphate isomerase: HydSN_1389.
Step 2: D-glycero-beta-D-manno-Heptose 7-phosphate => D-glycero-beta-D-manno-Heptose 1,7-bisphosphate. ATP + D-glycero-beta-D-manno-Heptose 7-phosphate <=> ADP + D-glycero-beta-D-manno-Heptose 1,7-bisphosphate (R05646, EC 2.7.1.167). Catalysed by D-glycero-beta-D-manno-heptose-7-phosphate kinase: HydSN_0801.
Step 3: D-glycero-beta-D-manno-Heptose 1,7-bisphosphate => D-glycero-beta-D-manno-Heptose 1-phosphate. Reaction R05647. No gene is listed for this step.
Step 4: D-glycero-beta-D-manno-Heptose 1-phosphate => ADP-D-glycero-beta-D-manno-heptose. ATP + D-glycero-beta-D-manno-Heptose 1-phosphate <=> Diphosphate + ADP-D-glycero-beta-D-manno-heptose (R05644, EC 2.7.7.70). Catalysed by D-glycero-beta-D-manno-heptose 1-phosphate adenylyltransferase: HydSN_1603.
Step 5: ADP-D-glycero-beta-D-manno-heptose <=> ADP-L-glycero-beta-D-manno-heptose (R05176, EC 5.1.3.20). Catalysed by ADP-L-glycero-D-manno-heptose 6-epimerase: HydSN_0238.

## GDP-D-Rha4N biosynthesis, Fru-6P => GDP-D-Rha4N (module M01006, partly present)
Step 1: D-Fructose 6-phosphate <=> D-Mannose 6-phosphate. D-Mannose 6-phosphate <=> D-Fructose 6-phosphate (R00772, EC 5.3.1.8). Catalysed by glucose/mannose-6-phosphate isomerase: HydSN_0174; mannose-1-phosphate guanylyltransferase / mannose-6-phosphate isomerase: HydSN_0846.
Step 2: D-Mannose 6-phosphate => D-Mannose 1-phosphate. Reaction R01818. No gene is listed for this step.
Step 3: D-Mannose 1-phosphate => GDP-mannose. GTP + D-Mannose 1-phosphate <=> Diphosphate + GDP-mannose (R00885, EC 2.7.7.13). Catalysed by mannose-1-phosphate guanylyltransferase / mannose-6-phosphate isomerase: HydSN_0846.
Step 4: GDP-mannose => GDP-4-dehydro-6-deoxy-D-mannose. GDP-mannose <=> GDP-4-dehydro-6-deoxy-D-mannose + H2O (R00888, EC 4.2.1.47). Catalysed by GDPmannose 4,6-dehydratase: HydSN_1590.
Step 5: GDP-4-dehydro-6-deoxy-D-mannose => GDP-4-amino-4,6-dideoxy-alpha-D-mannose. Reaction R10460. No gene is listed for this step.

## UDP-Glc biosynthesis, Glc => UDP-Glc (module M00549, partly present)
Step 1: alpha-D-Glucose => alpha-D-Glucose 6-phosphate. ATP + alpha-D-Glucose <=> ADP + alpha-D-Glucose 6-phosphate (R01786, EC 2.7.1.2). Catalysed by glucokinase: HydSN_1439.
Step 2: alpha-D-Glucose 6-phosphate => D-Glucose 1-phosphate. Reaction R00959. No gene is listed for this step.
Step 3: D-Glucose 1-phosphate => UDP-glucose. UTP + D-Glucose 1-phosphate <=> Diphosphate + UDP-glucose (R00289, EC 2.7.7.9). Catalysed by UTP--glucose-1-phosphate uridylyltransferase: HydSN_0615.

## UDP-GalNAcA biosynthesis, UDP-GlcNAc => UDP-GalNAcA (module M01036, partly present)
Step 1: UDP-N-acetyl-alpha-D-glucosamine => UDP-N-acetyl-2-amino-2-deoxy-D-glucuronate. UDP-N-acetyl-alpha-D-glucosamine + 2 NAD+ + H2O <=> UDP-N-acetyl-2-amino-2-deoxy-D-glucuronate + 2 NADH + 2 H+ (R00421, EC 1.1.1.136). Catalysed by UDP-N-acetyl-D-glucosamine/UDP-N-acetyl-D-galactosamine dehydrogenase: HydSN_0642.
Step 2: UDP-N-acetyl-2-amino-2-deoxy-D-glucuronate <=> UDP-N-acetyl-D-galactosaminuronic acid. Reaction R08706. No gene is listed for this step.
Step 3: From the substrate of step 1: UDP-N-acetyl-alpha-D-glucosamine <=> UDP-N-acetyl-D-galactosamine. Reaction R00418. No gene is listed for this step.
Step 4: UDP-N-acetyl-D-galactosamine => UDP-N-acetyl-D-galactosaminuronic acid. UDP-N-acetyl-D-galactosamine + 2 NAD+ + H2O <=> UDP-N-acetyl-D-galactosaminuronic acid + 2 NADH + 2 H+ (R06894, EC 1.1.1.-). Catalysed by UDP-N-acetyl-D-glucosamine/UDP-N-acetyl-D-galactosamine dehydrogenase: HydSN_0642.

## Further reactions
- Sedoheptulose 7-phosphate <=> D-glycero-alpha-D-manno-Heptose 7-phosphate (R09769, EC 5.3.1.28). Catalysed by D-sedoheptulose 7-phosphate isomerase: HydSN_1389.
- UDP-glucose <=> UDP-alpha-D-galactose (R00291, EC 5.1.3.2). Catalysed by UDP-glucose 4-epimerase: HydSN_0362.
- alpha-D-Glucose 6-phosphate <=> D-Fructose 6-phosphate (R13199, EC 5.3.1.9). Catalysed by glucose/mannose-6-phosphate isomerase: HydSN_0174.

## Modules complete in this genome
- CMP-KDO biosynthesis, ribulose-5P => CMP-KDO (M00063)
- dTDP-L-Rha biosynthesis, Glc-1P => dTDP-L-Rha (M00793)
- UDP-GlcA/GalA biosynthesis, UDP-Glc => UDP-GlcA => UDP-GalA (M00999)
